A KEGG organism pathway
Organism: Lodderomyces elongisporus (Eukaryotes > Fungi > Ascomycetes > Pichiomycetes) (part 1 of 8)
The steps and any description are KEGG's general ones. This genome's genes are matched to them by orthology.

[Reaction sequence 1]
1. Acetyl-[acyl-carrier protein] + Malonyl-[acyl-carrier protein] <=> Acetoacetyl-[acp]. Acetyl-[acyl-carrier protein] + Malonyl-[acyl-carrier protein] <=> Acetoacetyl-[acp] + CO2 + Acyl-carrier protein (R04355, EC 2.3.1.179, 2.3.1.86). Catalysed by fatty acid synthase subunit alpha, fungi type: FAS2 (PVL30_003728); 3-oxoacyl-[acyl-carrier-protein] synthase II: CEM1 (PVL30_003697).
2. Acetoacetyl-[acp] <=> (3R)-3-Hydroxybutanoyl-[acyl-carrier protein]. (3R)-3-Hydroxybutanoyl-[acyl-carrier protein] + NADP+ <=> Acetoacetyl-[acp] + NADPH + H+ (R04533, EC 1.1.1.100, 2.3.1.86). Catalysed by 3-oxoacyl-[acyl-carrier protein] reductase: PVL30_000223; fatty acid synthase subunit alpha, fungi type: FAS2.
3. (3R)-3-Hydroxybutanoyl-[acyl-carrier protein] <=> But-2-enoyl-[acyl-carrier protein]. (3R)-3-Hydroxybutanoyl-[acyl-carrier protein] <=> But-2-enoyl-[acyl-carrier protein] + H2O (R04428, EC 2.3.1.86, 4.2.1.-). Catalysed by fatty acid synthase subunit beta, fungi type: FAS1 (PVL30_004679); 3-hydroxyacyl-thioester dehydratase, fungi type: PVL30_004184.
4. But-2-enoyl-[acyl-carrier protein] <=> Butyryl-[acp]. Butyryl-[acp] + NADP+ <=> But-2-enoyl-[acyl-carrier protein] + NADPH + H+ (R04430, EC 2.3.1.86, 1.3.1.-). Catalysed by fatty acid synthase subunit beta, fungi type: FAS1; mitochondrial enoyl-[acyl-carrier protein] reductase / trans-2-enoyl-CoA reductase: ETR1_1 (PVL30_000344), ETR1_2 (PVL30_002296).
5. Butyryl-[acp] + Malonyl-[acyl-carrier protein] <=> 3-Oxohexanoyl-[acp]. Butyryl-[acp] + Malonyl-[acyl-carrier protein] <=> 3-Oxohexanoyl-[acp] + CO2 + Acyl-carrier protein (R04952, EC 2.3.1.179, 2.3.1.86). Catalysed by fatty acid synthase subunit alpha, fungi type: FAS2; 3-oxoacyl-[acyl-carrier-protein] synthase II: CEM1.
6. 3-Oxohexanoyl-[acp] <=> (3R)-3-Hydroxyhexanoyl-[acyl-carrier protein]. (3R)-3-Hydroxyhexanoyl-[acyl-carrier protein] + NADP+ <=> 3-Oxohexanoyl-[acp] + NADPH + H+ (R04953, EC 1.1.1.100, 2.3.1.86). Catalysed by 3-oxoacyl-[acyl-carrier protein] reductase: PVL30_000223; fatty acid synthase subunit alpha, fungi type: FAS2.
7. (3R)-3-Hydroxyhexanoyl-[acyl-carrier protein] <=> trans-Hex-2-enoyl-[acp]. (3R)-3-Hydroxyhexanoyl-[acyl-carrier protein] <=> trans-Hex-2-enoyl-[acp] + H2O (R04954, EC 2.3.1.86, 4.2.1.-). Catalysed by fatty acid synthase subunit beta, fungi type: FAS1; 3-hydroxyacyl-thioester dehydratase, fungi type: PVL30_004184.
8. trans-Hex-2-enoyl-[acp] <=> Hexanoyl-[acp]. Hexanoyl-[acp] + NADP+ <=> trans-Hex-2-enoyl-[acp] + NADPH + H+ (R04956, EC 2.3.1.86, 1.3.1.-). Catalysed by fatty acid synthase subunit beta, fungi type: FAS1; mitochondrial enoyl-[acyl-carrier protein] reductase / trans-2-enoyl-CoA reductase: ETR1_1, ETR1_2.
9. Hexanoyl-[acp] + Malonyl-[acyl-carrier protein] <=> 3-Oxooctanoyl-[acp]. Hexanoyl-[acp] + Malonyl-[acyl-carrier protein] <=> 3-Oxooctanoyl-[acp] + CO2 + Acyl-carrier protein (R04957, EC 2.3.1.179, 2.3.1.86). Catalysed by fatty acid synthase subunit alpha, fungi type: FAS2; 3-oxoacyl-[acyl-carrier-protein] synthase II: CEM1.
10. 3-Oxooctanoyl-[acp] <=> (3R)-3-Hydroxyoctanoyl-[acyl-carrier protein]. (3R)-3-Hydroxyoctanoyl-[acyl-carrier protein] + NADP+ <=> 3-Oxooctanoyl-[acp] + NADPH + H+ (R04536, EC 1.1.1.100, 2.3.1.86). Catalysed by 3-oxoacyl-[acyl-carrier protein] reductase: PVL30_000223; fatty acid synthase subunit alpha, fungi type: FAS2.
11. (3R)-3-Hydroxyoctanoyl-[acyl-carrier protein] <=> trans-Oct-2-enoyl-[acp]. (3R)-3-Hydroxyoctanoyl-[acyl-carrier protein] <=> trans-Oct-2-enoyl-[acp] + H2O (R04537, EC 2.3.1.86, 4.2.1.-). Catalysed by fatty acid synthase subunit beta, fungi type: FAS1; 3-hydroxyacyl-thioester dehydratase, fungi type: PVL30_004184.
12. trans-Oct-2-enoyl-[acp] <=> Octanoyl-[acp]. Octanoyl-[acp] + NADP+ <=> trans-Oct-2-enoyl-[acp] + NADPH + H+ (R04959, EC 2.3.1.86, 1.3.1.-). Catalysed by fatty acid synthase subunit beta, fungi type: FAS1; mitochondrial enoyl-[acyl-carrier protein] reductase / trans-2-enoyl-CoA reductase: ETR1_1, ETR1_2.
13. Octanoyl-[acp] + Malonyl-[acyl-carrier protein] <=> 3-Oxodecanoyl-[acp]. Octanoyl-[acp] + Malonyl-[acyl-carrier protein] <=> 3-Oxodecanoyl-[acp] + CO2 + Acyl-carrier protein (R04960, EC 2.3.1.179, 2.3.1.86). Catalysed by fatty acid synthase subunit alpha, fungi type: FAS2; 3-oxoacyl-[acyl-carrier-protein] synthase II: CEM1.
14. 3-Oxodecanoyl-[acp] <=> (3R)-3-Hydroxydecanoyl-[acyl-carrier protein]. (3R)-3-Hydroxydecanoyl-[acyl-carrier protein] + NADP+ <=> 3-Oxodecanoyl-[acp] + NADPH (R04534, EC 1.1.1.100, 2.3.1.86). Catalysed by 3-oxoacyl-[acyl-carrier protein] reductase: PVL30_000223; fatty acid synthase subunit alpha, fungi type: FAS2.
15. (3R)-3-Hydroxydecanoyl-[acyl-carrier protein] <=> trans-Dec-2-enoyl-[acp]. (3R)-3-Hydroxydecanoyl-[acyl-carrier protein] <=> trans-Dec-2-enoyl-[acp] + H2O (R04535, EC 2.3.1.86, 4.2.1.-). Catalysed by fatty acid synthase subunit beta, fungi type: FAS1; 3-hydroxyacyl-thioester dehydratase, fungi type: PVL30_004184.
16. trans-Dec-2-enoyl-[acp] <=> Decanoyl-[acp]. Decanoyl-[acp] + NADP+ <=> trans-Dec-2-enoyl-[acp] + NADPH + H+ (R04962, EC 2.3.1.86, 1.3.1.-). Catalysed by fatty acid synthase subunit beta, fungi type: FAS1; mitochondrial enoyl-[acyl-carrier protein] reductase / trans-2-enoyl-CoA reductase: ETR1_1, ETR1_2.
17. Decanoyl-[acp] + Malonyl-[acyl-carrier protein] <=> 3-Oxododecanoyl-[acp]. Decanoyl-[acp] + Malonyl-[acyl-carrier protein] <=> 3-Oxododecanoyl-[acp] + CO2 + Acyl-carrier protein (R04963, EC 2.3.1.179, 2.3.1.86). Catalysed by fatty acid synthase subunit alpha, fungi type: FAS2; 3-oxoacyl-[acyl-carrier-protein] synthase II: CEM1.
18. 3-Oxododecanoyl-[acp] <=> (3R)-3-Hydroxydodecanoyl-[acyl-carrier protein]. (3R)-3-Hydroxydodecanoyl-[acyl-carrier protein] + NADP+ <=> 3-Oxododecanoyl-[acp] + NADPH + H+ (R04964, EC 1.1.1.100, 2.3.1.86). Catalysed by 3-oxoacyl-[acyl-carrier protein] reductase: PVL30_000223; fatty acid synthase subunit alpha, fungi type: FAS2.
19. (3R)-3-Hydroxydodecanoyl-[acyl-carrier protein] <=> trans-Dodec-2-enoyl-[acp]. (3R)-3-Hydroxydodecanoyl-[acyl-carrier protein] <=> trans-Dodec-2-enoyl-[acp] + H2O (R04965, EC 2.3.1.86, 4.2.1.-). Catalysed by fatty acid synthase subunit beta, fungi type: FAS1; 3-hydroxyacyl-thioester dehydratase, fungi type: PVL30_004184.
20. trans-Dodec-2-enoyl-[acp] <=> Dodecanoyl-[acyl-carrier protein]. Dodecanoyl-[acyl-carrier protein] + NADP+ <=> trans-Dodec-2-enoyl-[acp] + NADPH + H+ (R04725, EC 2.3.1.86, 1.3.1.-). Catalysed by fatty acid synthase subunit beta, fungi type: FAS1; mitochondrial enoyl-[acyl-carrier protein] reductase / trans-2-enoyl-CoA reductase: ETR1_1, ETR1_2.
21. Dodecanoyl-[acyl-carrier protein] + Malonyl-[acyl-carrier protein] <=> 3-Oxotetradecanoyl-[acp]. Dodecanoyl-[acyl-carrier protein] + Malonyl-[acyl-carrier protein] <=> 3-Oxotetradecanoyl-[acp] + CO2 + Acyl-carrier protein (R04726, EC 2.3.1.179, 2.3.1.86). Catalysed by fatty acid synthase subunit alpha, fungi type: FAS2; 3-oxoacyl-[acyl-carrier-protein] synthase II: CEM1.
22. 3-Oxotetradecanoyl-[acp] <=> (3R)-3-Hydroxytetradecanoyl-[acyl-carrier protein]. (3R)-3-Hydroxytetradecanoyl-[acyl-carrier protein] + NADP+ <=> 3-Oxotetradecanoyl-[acp] + NADPH + H+ (R04566, EC 1.1.1.100, 2.3.1.86). Catalysed by 3-oxoacyl-[acyl-carrier protein] reductase: PVL30_000223; fatty acid synthase subunit alpha, fungi type: FAS2.
23. (3R)-3-Hydroxytetradecanoyl-[acyl-carrier protein] <=> trans-Tetradec-2-enoyl-[acp]. (3R)-3-Hydroxytetradecanoyl-[acyl-carrier protein] <=> trans-Tetradec-2-enoyl-[acp] + H2O (R04568, EC 2.3.1.86, 4.2.1.-). Catalysed by fatty acid synthase subunit beta, fungi type: FAS1; 3-hydroxyacyl-thioester dehydratase, fungi type: PVL30_004184.
24. trans-Tetradec-2-enoyl-[acp] <=> Tetradecanoyl-[acp]. Tetradecanoyl-[acp] + NADP+ <=> trans-Tetradec-2-enoyl-[acp] + NADPH + H+ (R04967, EC 2.3.1.86, 1.3.1.-). Catalysed by fatty acid synthase subunit beta, fungi type: FAS1; mitochondrial enoyl-[acyl-carrier protein] reductase / trans-2-enoyl-CoA reductase: ETR1_1, ETR1_2.
25. Tetradecanoyl-[acp] + Malonyl-[acyl-carrier protein] <=> 3-Oxohexadecanoyl-[acp]. Tetradecanoyl-[acp] + Malonyl-[acyl-carrier protein] <=> 3-Oxohexadecanoyl-[acp] + CO2 + Acyl-carrier protein (R04968, EC 2.3.1.179, 2.3.1.86). Catalysed by fatty acid synthase subunit alpha, fungi type: FAS2; 3-oxoacyl-[acyl-carrier-protein] synthase II: CEM1.
26. 3-Oxohexadecanoyl-[acp] <=> (3R)-3-Hydroxypalmitoyl-[acyl-carrier protein]. (3R)-3-Hydroxypalmitoyl-[acyl-carrier protein] + NADP+ <=> 3-Oxohexadecanoyl-[acp] + NADPH + H+ (R04543, EC 1.1.1.100, 2.3.1.86). Catalysed by 3-oxoacyl-[acyl-carrier protein] reductase: PVL30_000223; fatty acid synthase subunit alpha, fungi type: FAS2.
27. (3R)-3-Hydroxypalmitoyl-[acyl-carrier protein] <=> trans-Hexadec-2-enoyl-[acp]. (3R)-3-Hydroxypalmitoyl-[acyl-carrier protein] <=> trans-Hexadec-2-enoyl-[acp] + H2O (R04544, EC 2.3.1.86, 4.2.1.-). Catalysed by fatty acid synthase subunit beta, fungi type: FAS1; 3-hydroxyacyl-thioester dehydratase, fungi type: PVL30_004184.
28. trans-Hexadec-2-enoyl-[acp] <=> Hexadecanoyl-[acp]. Hexadecanoyl-[acp] + NADP+ <=> trans-Hexadec-2-enoyl-[acp] + NADPH + H+ (R04970, EC 2.3.1.86, 1.3.1.-). Catalysed by fatty acid synthase subunit beta, fungi type: FAS1; mitochondrial enoyl-[acyl-carrier protein] reductase / trans-2-enoyl-CoA reductase: ETR1_1, ETR1_2.

[Reaction sequence 2]
1. trans,trans-Farnesyl diphosphate <=> Presqualene diphosphate. 2 trans,trans-Farnesyl diphosphate <=> Diphosphate + Presqualene diphosphate (R00702, EC 2.5.1.21). Catalysed by farnesyl-diphosphate farnesyltransferase: ERG9 (PVL30_003272).
2. Presqualene diphosphate <=> Squalene. Presqualene diphosphate + NADPH + H+ <=> Diphosphate + Squalene + NADP+ (R02872, EC 2.5.1.21). Catalysed by farnesyl-diphosphate farnesyltransferase: ERG9.
3. Squalene <=> (S)-2,3-Epoxysqualene. Squalene + Oxygen + [Reduced NADPH---hemoprotein reductase] <=> (S)-2,3-Epoxysqualene + [Oxidized NADPH---hemoprotein reductase] + H2O (R02874, EC 1.14.14.17). Catalysed by squalene monooxygenase: ERG1 (PVL30_000683).
4. (S)-2,3-Epoxysqualene <=> Lanosterol (R03199, EC 5.4.99.7). Catalysed by lanosterol synthase: ERG7 (PVL30_000557).
5. Lanosterol <=> 4,4-Dimethyl-5alpha-cholesta-8,14,24-trien-3beta-ol. Lanosterol + 3 [Reduced NADPH---hemoprotein reductase] + 3 Oxygen <=> 4,4-Dimethyl-5alpha-cholesta-8,14,24-trien-3beta-ol + Formate + 3 [Oxidized NADPH---hemoprotein reductase] + 4 H2O (R05640, EC 1.14.14.154). Catalysed by sterol 14alpha-demethylase: ERG11 (PVL30_004566).
6. 4,4-Dimethyl-5alpha-cholesta-8,14,24-trien-3beta-ol <=> 14-Demethyllanosterol. 14-Demethyllanosterol + NADP+ <=> 4,4-Dimethyl-5alpha-cholesta-8,14,24-trien-3beta-ol + NADPH + H+ (R05639, EC 1.3.1.70). Catalysed by Delta14-sterol reductase: ERG24 (PVL30_003356).
7. 14-Demethyllanosterol <=> 4alpha-Methylzymosterol-4-carboxylate. 14-Demethyllanosterol + 6 Ferrocytochrome b5 + 3 Oxygen + 6 H+ <=> 4alpha-Methylzymosterol-4-carboxylate + 6 Ferricytochrome b5 + 4 H2O (R07509, EC 1.14.18.9). Catalysed by methylsterol monooxygenase: ERG25_1 (PVL30_000073), ERG25_3 (PVL30_003976).
8. 4alpha-Methylzymosterol-4-carboxylate <=> 3-Keto-4-methylzymosterol. 4alpha-Methylzymosterol-4-carboxylate + NADP+ <=> 3-Keto-4-methylzymosterol + NADPH + H+ + CO2 (R07494, EC 1.1.1.170). Catalysed by sterol-4alpha-carboxylate 3-dehydrogenase (decarboxylating): ERG26 (PVL30_004303).
9. 3-Keto-4-methylzymosterol <=> 4alpha-Methylzymosterol. 3-Keto-4-methylzymosterol + NADPH + H+ <=> 4alpha-Methylzymosterol + NADP+ (R07495, EC 1.1.1.270). Catalysed by 3-keto steroid reductase: ERG27 (PVL30_000153).
10. 4alpha-Methylzymosterol <=> 4alpha-Carboxy-5alpha-cholesta-8,24-dien-3beta-ol. 4alpha-Methylzymosterol + 6 Ferrocytochrome b5 + 3 Oxygen + 6 H+ <=> 4alpha-Carboxy-5alpha-cholesta-8,24-dien-3beta-ol + 6 Ferricytochrome b5 + 4 H2O (R12403, EC 1.14.18.9). Catalysed by methylsterol monooxygenase: ERG25_1, ERG25_3.
11. 4alpha-Carboxy-5alpha-cholesta-8,24-dien-3beta-ol <=> Zymosterone. 4alpha-Carboxy-5alpha-cholesta-8,24-dien-3beta-ol + NADP+ <=> Zymosterone + NADPH + H+ + CO2 (R12404, EC 1.1.1.170). Catalysed by sterol-4alpha-carboxylate 3-dehydrogenase (decarboxylating): ERG26.
12. Zymosterone <=> Zymosterol. Zymosterone + NADPH + H+ <=> Zymosterol + NADP+ (R12405, EC 1.1.1.270). Catalysed by 3-keto steroid reductase: ERG27.
13. Zymosterol <=> Fecosterol. S-Adenosyl-L-methionine + Zymosterol <=> S-Adenosyl-L-homocysteine + Fecosterol (R04427, EC 2.1.1.41). Catalysed by sterol 24-C-methyltransferase: ERG6 (PVL30_003580).
14. Fecosterol <=> Episterol (R07497). Catalysed by C-8 sterol isomerase: ERG2_1 (PVL30_001334), ERG2_3 (PVL30_003044).
15. Episterol <=> 5-Dehydroepisterol. Episterol + 2 Ferrocytochrome b5 + Oxygen + 2 H+ <=> 5-Dehydroepisterol + 2 Ferricytochrome b5 + 2 H2O (R07491, EC 1.14.19.20). Catalysed by Delta7-sterol 5-desaturase: ERG3 (PVL30_001771).
16. 5-Dehydroepisterol <=> Ergosta-5,7,22,24(28)-tetraen-3beta-ol. 5-Dehydroepisterol + NADPH + H+ + Oxygen <=> Ergosta-5,7,22,24(28)-tetraen-3beta-ol + NADP+ + 2 H2O (R07506, EC 1.14.19.41). Catalysed by sterol 22-desaturase: ERG5 (PVL30_005321).
17. Ergosta-5,7,22,24(28)-tetraen-3beta-ol <=> Ergosterol. Ergosterol + NADP+ <=> Ergosta-5,7,22,24(28)-tetraen-3beta-ol + NADPH + H+ (R05641, EC 1.3.1.71). Catalysed by Delta24(24(1))-sterol reductase: ERG4 (PVL30_002240).
18. Ergosterol <=> Vitamin D2. Ergosterol + hn <=> Vitamin D2 (R03677). Non-enzymatic.

[Reaction sequence 3]
1. Acetyl-CoA + Oxaloacetate <=> Citrate. Citrate + CoA <=> Acetyl-CoA + H2O + Oxaloacetate (R00351, EC 2.3.3.1). Catalysed by citrate synthase: CIT1 (PVL30_000273).
2. Citrate <=> Isocitrate. Citrate <=> cis-Aconitate + H2O (R01325, EC 4.2.1.3). Catalysed by aconitate hydratase: ACO1 (PVL30_002585). Then: Isocitrate <=> cis-Aconitate + H2O (R01900, EC 4.2.1.3). Catalysed by aconitate hydratase: ACO1. Alternatively: Citrate <=> Isocitrate (R01324, EC 4.2.1.3). Catalysed by aconitate hydratase: ACO1.
3. Isocitrate <=> 2-Oxoglutarate. Isocitrate + NADP+ <=> Oxalosuccinate + NADPH + H+ (R01899, EC 1.1.1.42). Catalysed by isocitrate dehydrogenase: IDP2 (PVL30_000090), IDP1 (PVL30_000940). Then: Oxalosuccinate <=> 2-Oxoglutarate + CO2 (R00268, EC 1.1.1.42). Catalysed by isocitrate dehydrogenase: IDP2, IDP1. Alternatively: Isocitrate + NADP+ <=> 2-Oxoglutarate + CO2 + NADPH + H+ (R00267, EC 1.1.1.42). Catalysed by isocitrate dehydrogenase: IDP2, IDP1. Alternatively: Isocitrate + NAD+ <=> 2-Oxoglutarate + CO2 + NADH + H+ (R00709, EC 1.1.1.41). Catalysed by isocitrate dehydrogenase (NAD+): IDH1 (PVL30_000469), IDH2 (PVL30_001265).
4. 2-Oxoglutarate + Enzyme N6-(lipoyl)lysine => [Dihydrolipoyllysine-residue succinyltransferase] S-succinyldihydrolipoyllysine. 2-Oxoglutarate + Thiamin diphosphate <=> 3-Carboxy-1-hydroxypropyl-ThPP + CO2 (R00621, EC 1.2.4.2). Catalysed by 2-oxoglutarate dehydrogenase E1 component: KGD1 (PVL30_002041). Then: 3-Carboxy-1-hydroxypropyl-ThPP + Enzyme N6-(lipoyl)lysine <=> [Dihydrolipoyllysine-residue succinyltransferase] S-succinyldihydrolipoyllysine + Thiamin diphosphate (R03316, EC 1.2.4.2). Catalysed by 2-oxoglutarate dehydrogenase E1 component: KGD1. Alternatively: 2-Oxoglutarate + Enzyme N6-(lipoyl)lysine <=> [Dihydrolipoyllysine-residue succinyltransferase] S-succinyldihydrolipoyllysine + CO2 (R01700, EC 1.2.4.2). Catalysed by 2-oxoglutarate dehydrogenase E1 component: KGD1.
5. [Dihydrolipoyllysine-residue succinyltransferase] S-succinyldihydrolipoyllysine => Succinyl-CoA + Enzyme N6-(dihydrolipoyl)lysine. Succinyl-CoA + Enzyme N6-(dihydrolipoyl)lysine <=> CoA + [Dihydrolipoyllysine-residue succinyltransferase] S-succinyldihydrolipoyllysine (R02570, EC 2.3.1.61). Catalysed by 2-oxoglutarate dehydrogenase E2 component (dihydrolipoamide succinyltransferase): KGD2 (PVL30_002794).
6. Enzyme N6-(dihydrolipoyl)lysine <=> Enzyme N6-(lipoyl)lysine. Enzyme N6-(dihydrolipoyl)lysine + NAD+ <=> Enzyme N6-(lipoyl)lysine + NADH + H+ (R07618, EC 1.8.1.4). Catalysed by dihydrolipoyl dehydrogenase: LPD1 (PVL30_002650).
7. Succinyl-CoA <=> Succinate. GTP + Succinate + CoA <=> GDP + Orthophosphate + Succinyl-CoA (R00432, EC 6.2.1.4). Catalysed by succinyl-CoA synthetase alpha subunit: LSC1 (PVL30_001407); succinyl-CoA synthetase beta subunit: LSC2 (PVL30_002723). Alternatively: ITP + Succinate + CoA <=> IDP + Orthophosphate + Succinyl-CoA (R00727, EC 6.2.1.4). Catalysed by succinyl-CoA synthetase alpha subunit: LSC1; succinyl-CoA synthetase beta subunit: LSC2.
8. Succinate <=> Fumarate. Quinone + Succinate <=> Hydroquinone + Fumarate (R02164, EC 1.3.5.1). Catalysed by succinate dehydrogenase (ubiquinone) flavoprotein subunit: SDH1_1 (PVL30_001746), SDH1_3 (PVL30_004481); succinate dehydrogenase (ubiquinone) iron-sulfur subunit: SDH2 (PVL30_002772); succinate dehydrogenase (ubiquinone) cytochrome b560 subunit: SDH3 (PVL30_000895); succinate dehydrogenase (ubiquinone) membrane anchor subunit: SDH4 (PVL30_001492), PVL30_004918.
9. Fumarate <=> (S)-Malate. (S)-Malate <=> Fumarate + H2O (R01082, EC 4.2.1.2). Catalysed by fumarate hydratase, class II: FUM1_1 (PVL30_002614), FUM1_3 (PVL30_003800).
10. (S)-Malate <=> Oxaloacetate. (S)-Malate + NAD+ <=> Oxaloacetate + NADH + H+ (R00342, EC 1.1.1.37). Catalysed by malate dehydrogenase: MDH1_1 (PVL30_000455), MDH2 (PVL30_003468), MDH1_3 (PVL30_003921).

[Reaction sequence 4]
1. beta-D-Glucose 6-phosphate <=> D-Glucono-1,5-lactone 6-phosphate. beta-D-Glucose 6-phosphate + NADP+ <=> D-Glucono-1,5-lactone 6-phosphate + NADPH + H+ (R02736, EC 1.1.1.363, 1.1.1.49). Catalysed by glucose-6-phosphate 1-dehydrogenase: ZWF1 (PVL30_000496). Alternatively: beta-D-Glucose 6-phosphate + NAD+ <=> D-Glucono-1,5-lactone 6-phosphate + NADH + H+ (R10907, EC 1.1.1.363). Catalysed by glucose-6-phosphate 1-dehydrogenase: ZWF1.
2. D-Glucono-1,5-lactone 6-phosphate <=> 6-Phospho-D-gluconate. D-Glucono-1,5-lactone 6-phosphate + H2O <=> 6-Phospho-D-gluconate (R02035, EC 3.1.1.31). Catalysed by 6-phosphogluconolactonase: SOL3 (PVL30_002717), SOL1 (PVL30_003600).
3. 6-Phospho-D-gluconate <=> D-Ribulose 5-phosphate. 6-Phospho-D-gluconate + NADP+ <=> D-Ribulose 5-phosphate + CO2 + NADPH + H+ (R01528, EC 1.1.1.44). Catalysed by 6-phosphogluconate dehydrogenase: DOR14 (PVL30_002970). Alternatively: 6-Phospho-D-gluconate + NAD+ <=> D-Ribulose 5-phosphate + CO2 + NADH + H+ (R10221, EC 1.1.1.343). Catalysed by 6-phosphogluconate dehydrogenase: DOR14.
4. D-Ribulose 5-phosphate <=> D-Xylulose 5-phosphate (R01529, EC 5.1.3.1). Catalysed by ribulose-phosphate 3-epimerase: RPE1 (PVL30_004976).
5. From the product of step 3: D-Ribulose 5-phosphate <=> D-Ribose 5-phosphate. D-Ribose 5-phosphate <=> D-Ribulose 5-phosphate (R01056, EC 5.3.1.6). Catalysed by ribose 5-phosphate isomerase A: RKI1 (PVL30_002219).
6. D-Ribose 5-phosphate + D-Xylulose 5-phosphate <=> Sedoheptulose 7-phosphate + D-Glyceraldehyde 3-phosphate. Sedoheptulose 7-phosphate + D-Glyceraldehyde 3-phosphate <=> D-Ribose 5-phosphate + D-Xylulose 5-phosphate (R01641, EC 2.2.1.1). Catalysed by transketolase: TKL1 (PVL30_000366).
7. Sedoheptulose 7-phosphate + D-Glyceraldehyde 3-phosphate <=> D-Erythrose 4-phosphate + D-Fructose 6-phosphate (R08575, EC 2.2.1.2). Catalysed by transaldolase: TAL1 (PVL30_002885).
8. D-Erythrose 4-phosphate + D-Xylulose 5-phosphate <=> D-Fructose 6-phosphate + D-Glyceraldehyde 3-phosphate. D-Fructose 6-phosphate + D-Glyceraldehyde 3-phosphate <=> D-Erythrose 4-phosphate + D-Xylulose 5-phosphate (R01067, EC 2.2.1.1). Catalysed by transketolase: TKL1.
9. D-Fructose 6-phosphate <=> alpha-D-Glucose 6-phosphate. alpha-D-Glucose 6-phosphate <=> D-Fructose 6-phosphate (R13199, EC 5.3.1.9). Catalysed by glucose-6-phosphate isomerase: PGI1 (PVL30_002708).
10. alpha-D-Glucose 6-phosphate <=> beta-D-Glucose 6-phosphate (R02739, EC 5.1.3.15, 5.3.1.9). Catalysed by glucose-6-phosphate 1-epimerase: PVL30_004621; glucose-6-phosphate isomerase: PGI1.

[Reaction sequence 5]
1. Pyruvate <=> (S)-2-Acetolactate. (S)-2-Acetolactate + CO2 <=> 2 Pyruvate (R00226, EC 2.2.1.6). Catalysed by acetolactate synthase I/II/III large subunit: ILV2 (PVL30_003326); acetolactate synthase I/III small subunit: ILV6 (PVL30_003958).
2. (S)-2-Acetolactate <=> 3-Hydroxy-3-methyl-2-oxobutanoic acid (R05071, EC 1.1.1.86). Catalysed by ketol-acid reductoisomerase: ILV5 (PVL30_005410).
3. 3-Hydroxy-3-methyl-2-oxobutanoic acid => (R)-2,3-Dihydroxy-3-methylbutanoate. (R)-2,3-Dihydroxy-3-methylbutanoate + NADP+ <=> 3-Hydroxy-3-methyl-2-oxobutanoic acid + NADPH + H+ (R04440, EC 1.1.1.86). Catalysed by ketol-acid reductoisomerase: ILV5.
  Alternative to steps 2-3: (S)-2-Acetolactate => (R)-2,3-Dihydroxy-3-methylbutanoate. (R)-2,3-Dihydroxy-3-methylbutanoate + NADP+ <=> (S)-2-Acetolactate + NADPH + H+ (R04439, EC 1.1.1.86). Catalysed by ketol-acid reductoisomerase: ILV5.
4. (R)-2,3-Dihydroxy-3-methylbutanoate <=> 3-Methyl-2-oxobutanoic acid. (R)-2,3-Dihydroxy-3-methylbutanoate <=> 3-Methyl-2-oxobutanoic acid + H2O (R04441, EC 4.2.1.9). Catalysed by dihydroxy-acid dehydratase: ILV3 (PVL30_004906).
5. 3-Methyl-2-oxobutanoic acid <=> L-Valine. L-Valine + 2-Oxoglutarate <=> 3-Methyl-2-oxobutanoic acid + L-Glutamate (R01214, EC 2.6.1.42). Catalysed by branched-chain amino acid aminotransferase: BAT2 (PVL30_000998), BAT1 (PVL30_002268).
6. New starting compound: 2-Oxobutanoate <=> (S)-2-Aceto-2-hydroxybutanoate. Pyruvate + 2-Oxobutanoate <=> (S)-2-Aceto-2-hydroxybutanoate + CO2 (R08648, EC 2.2.1.6). Catalysed by acetolactate synthase I/II/III large subunit: ILV2; acetolactate synthase I/III small subunit: ILV6.
7. (S)-2-Aceto-2-hydroxybutanoate <=> (R)-3-Hydroxy-3-methyl-2-oxopentanoate (R05069, EC 1.1.1.86). Catalysed by ketol-acid reductoisomerase: ILV5.
8. (R)-3-Hydroxy-3-methyl-2-oxopentanoate => (R)-2,3-Dihydroxy-3-methylpentanoate. (R)-2,3-Dihydroxy-3-methylpentanoate + NADP+ <=> (R)-3-Hydroxy-3-methyl-2-oxopentanoate + NADPH + H+ (R05068, EC 1.1.1.86). Catalysed by ketol-acid reductoisomerase: ILV5.
9. (R)-2,3-Dihydroxy-3-methylpentanoate <=> (S)-3-Methyl-2-oxopentanoic acid. (R)-2,3-Dihydroxy-3-methylpentanoate <=> (S)-3-Methyl-2-oxopentanoic acid + H2O (R05070, EC 4.2.1.9). Catalysed by dihydroxy-acid dehydratase: ILV3.
10. (S)-3-Methyl-2-oxopentanoic acid <=> L-Isoleucine. L-Isoleucine + 2-Oxoglutarate <=> (S)-3-Methyl-2-oxopentanoic acid + L-Glutamate (R02199, EC 2.6.1.42). Catalysed by branched-chain amino acid aminotransferase: BAT2, BAT1.

[Reaction sequence 6]
1. 5-Phospho-alpha-D-ribose 1-diphosphate <=> 1-(5-Phospho-D-ribosyl)-ATP. 1-(5-Phospho-D-ribosyl)-ATP + Diphosphate <=> ATP + 5-Phospho-alpha-D-ribose 1-diphosphate (R01071, EC 2.4.2.17). Catalysed by ATP phosphoribosyltransferase: HIS1 (PVL30_004921).
2. 1-(5-Phospho-D-ribosyl)-ATP <=> Phosphoribosyl-AMP. 1-(5-Phospho-D-ribosyl)-ATP + H2O <=> Phosphoribosyl-AMP + Diphosphate (R04035, EC 3.6.1.31). Catalysed by phosphoribosyl-ATP pyrophosphohydrolase / phosphoribosyl-AMP cyclohydrolase / histidinol dehydrogenase: HIS4 (PVL30_004050).
3. Phosphoribosyl-AMP <=> 5-(5-Phospho-D-ribosylaminoformimino)-1-(5-phosphoribosyl)-imidazole-4-carboxamide. Phosphoribosyl-AMP + H2O <=> 5-(5-Phospho-D-ribosylaminoformimino)-1-(5-phosphoribosyl)-imidazole-4-carboxamide (R04037, EC 3.5.4.19). Catalysed by phosphoribosyl-ATP pyrophosphohydrolase / phosphoribosyl-AMP cyclohydrolase / histidinol dehydrogenase: HIS4.
4. 5-(5-Phospho-D-ribosylaminoformimino)-1-(5-phosphoribosyl)-imidazole-4-carboxamide <=> N-(5'-Phospho-D-1'-ribulosylformimino)-5-amino-1-(5''-phospho-D-ribosyl)-4-imidazolecarboxamide (R04640, EC 5.3.1.16). Catalysed by phosphoribosylformimino-5-aminoimidazole carboxamide ribotide isomerase: HIS6 (PVL30_004319).
5. N-(5'-Phospho-D-1'-ribulosylformimino)-5-amino-1-(5''-phospho-D-ribosyl)-4-imidazolecarboxamide <=> D-erythro-1-(Imidazol-4-yl)glycerol 3-phosphate. N-(5'-Phospho-D-1'-ribulosylformimino)-5-amino-1-(5''-phospho-D-ribosyl)-4-imidazolecarboxamide + L-Glutamine <=> D-erythro-1-(Imidazol-4-yl)glycerol 3-phosphate + 1-(5'-Phosphoribosyl)-5-amino-4-imidazolecarboxamide + L-Glutamate (R04558, EC 4.3.2.10). Catalysed by imidazole glycerol-phosphate synthase: HIS7 (PVL30_005255).
6. D-erythro-1-(Imidazol-4-yl)glycerol 3-phosphate <=> 3-(Imidazol-4-yl)-2-oxopropyl phosphate. D-erythro-1-(Imidazol-4-yl)glycerol 3-phosphate <=> 3-(Imidazol-4-yl)-2-oxopropyl phosphate + H2O (R03457, EC 4.2.1.19). Catalysed by imidazoleglycerol-phosphate dehydratase: HIS3 (PVL30_000966).
7. 3-(Imidazol-4-yl)-2-oxopropyl phosphate <=> L-Histidinol phosphate. L-Histidinol phosphate + 2-Oxoglutarate <=> 3-(Imidazol-4-yl)-2-oxopropyl phosphate + L-Glutamate (R03243, EC 2.6.1.9). Catalysed by histidinol-phosphate aminotransferase: HIS5 (PVL30_004018).
8. L-Histidinol phosphate <=> L-Histidinol. L-Histidinol phosphate + H2O <=> L-Histidinol + Orthophosphate (R03013, EC 3.1.3.15). Catalysed by histidinol-phosphatase (PHP family): PVL30_005309.
9. L-Histidinol <=> L-Histidinal. L-Histidinol + NAD+ <=> L-Histidinal + NADH + H+ (R03012, EC 1.1.1.23). Catalysed by phosphoribosyl-ATP pyrophosphohydrolase / phosphoribosyl-AMP cyclohydrolase / histidinol dehydrogenase: HIS4.
10. L-Histidinal <=> L-Histidine. L-Histidinal + H2O + NAD+ <=> L-Histidine + NADH + H+ (R01163, EC 1.1.1.23). Catalysed by phosphoribosyl-ATP pyrophosphohydrolase / phosphoribosyl-AMP cyclohydrolase / histidinol dehydrogenase: HIS4.

[Reaction sequence 7]
1. 2-Oxoglutarate + Acetyl-CoA <=> (R)-2-Hydroxybutane-1,2,4-tricarboxylate. Acetyl-CoA + H2O + 2-Oxoglutarate <=> (R)-2-Hydroxybutane-1,2,4-tricarboxylate + CoA (R00271, EC 2.3.3.14). Catalysed by homocitrate synthase: LYS1_1 (PVL30_001014), LYS21 (PVL30_001780).
2. (R)-2-Hydroxybutane-1,2,4-tricarboxylate <=> (Z)-But-1-ene-1,2,4-tricarboxylate. (R)-2-Hydroxybutane-1,2,4-tricarboxylate <=> (Z)-But-1-ene-1,2,4-tricarboxylate + H2O (R03444, EC 4.2.1.-). Catalysed by homoaconitase: ACO2 (PVL30_002661).
3. (Z)-But-1-ene-1,2,4-tricarboxylate <=> Homoisocitrate. Homoisocitrate <=> (Z)-But-1-ene-1,2,4-tricarboxylate + H2O (R04371, EC 4.2.1.36). Catalysed by homoaconitate hydratase: LYS4 (PVL30_004416).
4. Homoisocitrate <=> 2-Oxoadipate. Homoisocitrate + NAD+ <=> 2-Oxoadipate + CO2 + NADH + H+ (R01934, EC 1.1.1.87). Catalysed by homoisocitrate dehydrogenase: LYS12 (PVL30_000182).
5. 2-Oxoadipate <=> L-2-Aminoadipate. L-2-Aminoadipate + 2-Oxoglutarate <=> 2-Oxoadipate + L-Glutamate (R01939, EC 2.6.1.39). Catalysed by aromatic amino acid aminotransferase I / 2-aminoadipate transaminase: ARO8 (PVL30_001167).
6. L-2-Aminoadipate <=> L-2-Aminoadipate adenylate. L-2-Aminoadipate + ATP <=> L-2-Aminoadipate adenylate + Diphosphate (R03098, EC 1.2.1.95). Catalysed by L-2-aminoadipate reductase: LYS2 (PVL30_001487).
7. L-2-Aminoadipate adenylate <=> alpha-Aminoadipoyl-S-acyl enzyme. L-2-Aminoadipate adenylate + Holo-Lys2 <=> alpha-Aminoadipoyl-S-acyl enzyme + AMP (R04863, EC 1.2.1.95). Catalysed by L-2-aminoadipate reductase: LYS2.
8. alpha-Aminoadipoyl-S-acyl enzyme <=> L-2-Aminoadipate 6-semialdehyde. alpha-Aminoadipoyl-S-acyl enzyme + NADPH + H+ <=> L-2-Aminoadipate 6-semialdehyde + Holo-Lys2 + NADP+ (R04390, EC 1.2.1.95). Catalysed by L-2-aminoadipate reductase: LYS2.
9. L-2-Aminoadipate 6-semialdehyde <=> N6-(L-1,3-Dicarboxypropyl)-L-lysine. N6-(L-1,3-Dicarboxypropyl)-L-lysine + NADP+ + H2O <=> L-Glutamate + L-2-Aminoadipate 6-semialdehyde + NADPH + H+ (R02315, EC 1.5.1.10). Catalysed by saccharopine dehydrogenase (NADP+, L-glutamate forming): LYS9 (PVL30_003814).
10. N6-(L-1,3-Dicarboxypropyl)-L-lysine <=> L-Lysine. N6-(L-1,3-Dicarboxypropyl)-L-lysine + NAD+ + H2O <=> L-Lysine + 2-Oxoglutarate + NADH + H+ (R00715, EC 1.5.1.7). Catalysed by saccharopine dehydrogenase (NAD+, L-lysine forming): LYS1_2 (PVL30_004380).

[Reaction sequence 8]
1. 5-Phospho-alpha-D-ribose 1-diphosphate + L-Glutamine <=> 5-Phosphoribosylamine. 5-Phosphoribosylamine + Diphosphate + L-Glutamate <=> L-Glutamine + 5-Phospho-alpha-D-ribose 1-diphosphate + H2O (R01072, EC 2.4.2.14). Catalysed by amidophosphoribosyltransferase: ADE4 (PVL30_000839).
2. 5-Phosphoribosylamine <=> 5'-Phosphoribosylglycinamide. ATP + 5-Phosphoribosylamine + Glycine <=> ADP + Orthophosphate + 5'-Phosphoribosylglycinamide (R04144, EC 6.3.4.13). Catalysed by phosphoribosylamine--glycine ligase / phosphoribosylformylglycinamidine cyclo-ligase: PUR25 (PVL30_000826).
3. 5'-Phosphoribosylglycinamide <=> 5'-Phosphoribosyl-N-formylglycinamide. 10-Formyltetrahydrofolate + 5'-Phosphoribosylglycinamide <=> Tetrahydrofolate + 5'-Phosphoribosyl-N-formylglycinamide (R04325, EC 2.1.2.2). Catalysed by phosphoribosylglycinamide formyltransferase: ade5 (PVL30_001264).

Name of this pathway: Metabolic pathways - Lodderomyces elongisporus
KEGG pathway lel01100
Class: Pathway map
